A KEGG organism pathway
Organism: Burkholderia glumae LMG 2196 = ATCC 33617 (Prokaryotes > Bacteria > Betaproteobacteria > Burkholderia)
Derived from the reference map by orthology, which does not show that the pathway is active here.
Only part of this genome's gene assignments is listed here.

Genes:
  xth (KS03_3265): exodeoxyribonuclease III [K01142; EC 3.1.11.2]
  xth (KS03_850): exodeoxyribonuclease III [K01142; EC 3.1.11.2]
  KS03_1088: methyladenine glycosylase family protein [K01246; EC 3.2.2.20]
  KS03_4405: methyladenine glycosylase family protein [K01246; EC 3.2.2.20]
  KS03_3180: hhH-GPD superbase excision DNA repair family protein [K01247; EC 3.2.2.21]
  KS03_882: hhH-GPD superbase excision DNA repair family protein [K01247; EC 3.2.2.21]
  ligA (KS03_2230): DNA ligase, NAD-dependent [K01972; EC 6.5.1.2]
  polA (KS03_4339): DNA polymerase I [K02335; EC 2.7.7.7]
  mutY (KS03_583): A\/G-specific adenine glycosylase [K03575; EC 3.2.2.31]
  ung (KS03_1359): uracil-DNA glycosylase [K03648; EC 3.2.2.27]
  recJ (KS03_3228): single-stranded-DNA-specific exonuclease RecJ [K07462; EC 3.1.-.-]
  mutM (KS03_584): DNA-formamidopyrimidine glycosylase [K10563; EC 3.2.2.23, 4.2.99.18]
  nth (KS03_113): endonuclease III [K10773; EC 3.2.2.-, 4.2.99.18]
  KS03_2212: uracil-DNA glycosylase, 4 family protein [K21929; EC 3.2.2.27]
  KS03_2551: uracil DNA glycosylase superfamily protein [K21929; EC 3.2.2.27]

The pathway described above: Base excision repair - Burkholderia glumae LMG 2196 = ATCC 33617
KEGG pathway bgu03410
Class: Genetic Information Processing > Replication and repair
